Fatty Acid Degradation in an organism or community that the file does not name
Subsystem of NT5002 (franciscozorrilla/melanie_screen_GEMs), a genome-scale metabolic model of an organism or community that the file does not name. It holds 3 reactions and 3 genes.
The model file names no subsystems; reactions are grouped by the subsystem or pathway that their identifiers have in BiGG, VMH, KEGG or MetaCyc, so a group may be only a fragment of its pathway.

reaction | equation | compartment | EC | gene rule | PMID
Acyl-CoA dehydrogenase (butanoyl-CoA) | Crotonoyl-CoA + H+ + NADH => Butanoyl-CoA + NAD+ | cytosol | 1.3.99.2 | NZ_CP072255_1_384 | -
Acyl-CoA dehydrogenase (hexanoyl-CoA) | H+ + Trans-Hex-2-enoyl-CoA + NADH => Hexanoyl-CoA (n-C6:0CoA) + NAD+ | cytosol | 1.3.1.44 | NZ_CP072255_1_384 | -
Fatty acid  CoA ligase  tetradecanoate | ATP + CoA + Tetradecanoate (n-C14:0) => AMP + Diphosphate + Tetradecanoyl-CoA (n-C14:0CoA) | cytosol | - | NZ_CP072255_1_1039 or NZ_CP072255_1_3325 | -

Genes: NZ_CP072255_1_384, NZ_CP072255_1_1039, NZ_CP072255_1_3325